One subsystem of AGORA2 Enterococcus faecium EnGen0314, a genome-scale metabolic model of Enterococcus faecium EnGen0314, version 2.01: 5 reactions and 5 genes.

reaction | equation | compartment | EC | gene rule | PMID
Dimethylallyltranstransferase | Dimethylallyl diphosphate + Isopentenyl diphosphate -> Geranyl diphosphate + Diphosphate | cytosol | 2.5.1.1 | unknown genes and UKE_RS16170 | -
Geranyltranstransferase | Geranyl diphosphate + Isopentenyl diphosphate -> Farnesyl diphosphate + Diphosphate | cytosol | 2.5.1.10 | (UKE_RS16170 and unknown genes or UKE_RS16170 | -
Farnesyltranstransferase | Farnesyl diphosphate + Isopentenyl diphosphate -> 2-trans,6-trans,10-trans-geranylgeranyl diphosphate(3-) + Diphosphate | cytosol | 2.5.1.29 | UKE_RS08630 or UKE_RS08625 | -
Farnesyltranstransferase (Trans, Trans, Cis-Geranylgeranyl Diphosphate-Generating) | Farnesyl diphosphate + Isopentenyl diphosphate -> Diphosphate + trans,trans,cis-Geranylgeranyl diphosphate | cytosol | 2.5.1.- | UKE_RS11930 | -
Squalene epoxidase (nad[c]) | proton + Nicotinamide adenine dinucleotide - reduced + O2 + squalene -> (S)-2,3-epoxysqualene + Water + Nicotinamide adenine dinucleotide | cytosol | - | E6A31_RS04150 [WP_002298541.1] | -

Subsystem: Cholesterol metabolism